One subsystem of AGORA2 Helicobacter pylori GAMchJs114i, a genome-scale metabolic model of Helicobacter pylori GAMchJs114i, version 2.01: 13 reactions and 7 genes.
Reactions are grouped by the subsystem they have in other AGORA2 strains.

1. (S)-2-Aceto-2-hydroxybutanoate isomerase, EC 1.1.1.86, 5.4.99.3
   (S)-2-Aceto-2-hydroxybutanoate <-> (R)-3-Hydroxy-3-methyl-2-oxopentanoate  (cytoplasm)
   Genes: HMPREF1432_RS06980 or WP_001973461.1 or HMPREF1432_RS06980 or WP_001973461.1

2. (R)-2,3-Dihydroxy-3-methylpentanoate:NADP+ oxidoreductase, EC 1.1.1.86
   (R)-2,3-Dihydroxy-3-methylpentanoate + NADP+ <-> (R)-3-Hydroxy-3-methyl-2-oxopentanoate + H+ + NADPH  (cytoplasm)
   Genes: WP_001973461.1 or HMPREF1432_RS06980 or HMPREF1432_RS06980 or WP_001973461.1

3. Isoleucine Transaminase, EC 2.6.1.42
   2-Oxoglutarate + L-isoleucine <-> 3-methyl-2-oxopentanoate + L-glutamate  (cytoplasm)
   Genes: 1159060.3.1273_18.peg

4. 2-oxoisovalerate dehydrogenase (acylating; 3-methyl-2-oxopentanoate), EC 1.2.1.25
   3-methyl-2-oxopentanoate + CoA + NAD+ -> 2-methylbutanoyl-CoA(4-) + CO2 + NADH  (cytoplasm)

5. Leucine Transaminase, EC 2.6.1.42, 2.6.1.6, 2.6.1.67
   2-Oxoglutarate + L-leucine <-> 4-methyl-2-oxopentanoate + L-glutamate  (cytoplasm)
   Genes: 1159060.3.1273_18.peg

6. 2-oxoisovalerate dehydrogenase (acylating; 4-methyl-2-oxopentaoate), EC 1.2.1.25
   4-methyl-2-oxopentanoate + CoA + NAD+ <-> CO2 + Isovaleryl-CoA + NADH  (cytoplasm)

7. Valine Transaminase, EC 2.6.1.42, 2.6.1.6
   2-Oxoglutarate + L-valine <-> 3-methyl-2-oxobutanoate + L-glutamate  (cytoplasm)
   Genes: 1159060.3.1273_18.peg

8. ketol-acid reductoisomerase (2,3-dihydroxy-3-methylbutanoate), EC 1.1.1.86
   (R)-2,3-Dihydroxy-3-methylbutanoate + NADP+ <-> (S)-2-Acetolactate + H+ + NADPH  (cytoplasm)
   Genes: 1159060.3.445.peg

9. (S)-2-Acetolactate isomerase, EC 5.4.99.3, 1.1.1.86
   (S)-2-Acetolactate <-> 2-Oxo-3-hydroxyisovalerate  (cytoplasm)
   Genes: 1159060.3.445.peg

10. ketol-acid reductoisomerase (2,3-dihydroxy-3-methylbutanoate), EC 1.1.1.86
   (R)-2,3-Dihydroxy-3-methylbutanoate + NADP+ <-> 2-Oxo-3-hydroxyisovalerate + H+ + NADPH  (cytoplasm)
   Genes: 1159060.3.445.peg

11. ketol-acid reductoisomerase (2-Acetolactate), EC 1.1.1.86
   (S)-2-Aceto-2-hydroxybutanoate + H+ + NADPH <-> (R)-2,3-Dihydroxy-3-methylpentanoate + NADP+  (cytoplasm)
   Genes: 1159060.3.445.peg

12. 2-Methylacetyl-CoA thiolase, EC 2.3.1.16
   2-methylacetoacetyl-CoA(4-) + CoA -> Acetyl-CoA + Propanoyl-CoA  (cytoplasm)
   Genes: HMPREF1432_RS07670

13. 3-oxoacid CoA-transferase (Succinyl-CoA: acetoacetate), EC 2.8.3.5
   Acetoacetate + Succinyl-CoA <-> Acetoacetyl-CoA + Succinate  (cytoplasm)
   Genes: HMPREF1432_RS07680 or HMPREF1432_RS07675

Genes: WP_001973461.1, HMPREF1432_RS06980, 1159060.3.445.peg, 1159060.3.1273_18.peg, HMPREF1432_RS07670, HMPREF1432_RS07680, HMPREF1432_RS07675

Subsystem: Valine, leucine, and isoleucine metabolism